# Vitamin B6 metabolism - Xanthomonas citri pv. citri NT17
KEGG pathway xcn00750
Organism: Xanthomonas citri pv. citri NT17 (Prokaryotes > Bacteria > other Gammaproteobacteria > Xanthomonas)
Genes are placed on KEGG's reference pathway by orthology. The organism may not use every step.
Class: Metabolism > Metabolism of cofactors and vitamins

Pyridoxal phosphate biosynthesis, erythrose-4P => pyridoxal-P (module M00124, partly present):
1. D-Erythrose 4-phosphate <=> 4-Phospho-D-erythronate. Reaction R01825. No gene is listed for this step.
2. 4-Phospho-D-erythronate <=> 2-Oxo-3-hydroxy-4-phosphobutanoate. Reaction R04210. No gene is listed for this step.
3. 2-Oxo-3-hydroxy-4-phosphobutanoate <=> O-Phospho-4-hydroxy-L-threonine. O-Phospho-4-hydroxy-L-threonine + 2-Oxoglutarate <=> 2-Oxo-3-hydroxy-4-phosphobutanoate + L-Glutamate (R05085, EC 2.6.1.52). Catalysed by phosphoserine aminotransferase: J169_01798.
4. O-Phospho-4-hydroxy-L-threonine => 2-Amino-3-oxo-4-phosphonooxybutyrate. O-Phospho-4-hydroxy-L-threonine + NAD+ <=> 2-Amino-3-oxo-4-phosphonooxybutyrate + NADH + H+ (R05681, EC 1.1.1.262). Catalysed by 4-hydroxythreonine-4-phosphate dehydrogenase: J169_00987.
5. 2-Amino-3-oxo-4-phosphonooxybutyrate => 3-Amino-2-oxopropyl phosphate. 2-Amino-3-oxo-4-phosphonooxybutyrate <=> 3-Amino-2-oxopropyl phosphate + CO2 (R07406, EC 1.1.1.262). Catalysed by 4-hydroxythreonine-4-phosphate dehydrogenase: J169_00987.
6. 3-Amino-2-oxopropyl phosphate => Pyridoxine phosphate. 3-Amino-2-oxopropyl phosphate + 1-Deoxy-D-xylulose 5-phosphate <=> Pyridoxine phosphate + Orthophosphate + 2 H2O (R05838, EC 2.6.99.2). Catalysed by pyridoxine 5-phosphate synthase: J169_00121.
7. Pyridoxine phosphate => Pyridoxal phosphate. Pyridoxine phosphate + Oxygen <=> Hydrogen peroxide + Pyridoxal phosphate (R00278, EC 1.4.3.5). Catalysed by pyridoxamine 5'-phosphate oxidase: J169_03193.

Further reactions:
* O-Phospho-4-hydroxy-L-threonine => 4-Hydroxy-L-threonine. O-Phospho-4-hydroxy-L-threonine + H2O <=> 4-Hydroxy-L-threonine + Orthophosphate (R05086, EC 4.2.3.1). Catalysed by threonine synthase: J169_01976.
* Pyridoxal => Pyridoxal phosphate. ATP + Pyridoxal <=> ADP + Pyridoxal phosphate (R00174, EC 2.7.1.35). Catalysed by pyridoxine kinase: J169_01671.
* Pyridoxine <=> Pyridoxal. Pyridoxine + Oxygen <=> Pyridoxal + Hydrogen peroxide (R01711, EC 1.4.3.5). Catalysed by pyridoxamine 5'-phosphate oxidase: J169_03193.
* Pyridoxine => Pyridoxine phosphate. ATP + Pyridoxine <=> ADP + Pyridoxine phosphate (R01909, EC 2.7.1.35). Catalysed by pyridoxine kinase: J169_01671.
* Pyridoxamine phosphate => Pyridoxal phosphate. Pyridoxamine phosphate + H2O + Oxygen <=> Pyridoxal phosphate + Ammonia + Hydrogen peroxide (R00277, EC 1.4.3.5). Catalysed by pyridoxamine 5'-phosphate oxidase: J169_03193.
* Pyridoxamine <=> Pyridoxal. Pyridoxamine + H2O + Oxygen <=> Pyridoxal + Ammonia + Hydrogen peroxide (R01710, EC 1.4.3.5). Catalysed by pyridoxamine 5'-phosphate oxidase: J169_03193.
* Pyridoxamine => Pyridoxamine phosphate. ATP + Pyridoxamine <=> ADP + Pyridoxamine phosphate (R02493, EC 2.7.1.35). Catalysed by pyridoxine kinase: J169_01671.
